One subsystem of Lactobacillus sakei strain RI-409 (Tjmoutinho/Lactobacillus), a genome-scale metabolic model of Latilactobacillus sakei: 7 reactions and 5 genes.
The model file names no subsystems; reactions are grouped by the subsystem or pathway that their identifiers have in BiGG, VMH, KEGG or MetaCyc, so a group may be only a fragment of its pathway.

1. L-glutamate 5-semialdehyde dehydratase (spontaneous)
   L-Glutamate5-semialdehyde => H2O + H+ + 1-Pyrroline-5-carboxylate  (cytosol)

2. L-Proline:NADP+ 5-oxidoreductase, EC 1.5.1.2
   NADP + L-Proline <=> NADPH + 2 H+ + 1-Pyrroline-5-carboxylate  (cytosol)
   Genes: 1599__SBML_DOT'SBML_DOT__peg_._971

3. L-Proline:NAD+ 5-oxidoreductase, EC 1.5.1.2
   NAD + L-Proline <=> NADH + 2 H+ + 1-Pyrroline-5-carboxylate  (cytosol)
   Genes: 1599__SBML_DOT'SBML_DOT__peg_._971

4. L-Arginine iminohydrolase, EC 3.5.3.6
   H2O + L-Arginine => NH3 + Citrulline  (cytosol)
   Genes: 1599__SBML_DOT'SBML_DOT__peg_._266 or 1599__SBML_DOT'SBML_DOT__peg_._266

5. 4-Guanidinobutanoate amidinohydrolase, EC 3.5.3.7
   H2O + 4-Guanidinobutanoate <=> Urea + GABA  (cytosol)
   Genes: 1599__SBML_DOT'SBML_DOT__peg_._1715 or 1599__SBML_DOT'SBML_DOT__peg_._1763

6. N2-succinyl-L-arginine iminohydrolase (decarboxylating), EC 2.6.1.69, 3.5.3.23
   2 H2O + 2 H+ + N2-Succinyl-L-arginine => CO2 + 2 NH3 + N2-Succinyl-L-ornithine  (cytosol)
   Genes: 1599__SBML_DOT'SBML_DOT__peg_._266

7. Carbamoyl-phosphate:L-ornithine carbamoyltransferase, EC 2.1.3.3
   Ornithine + Carbamoylphosphate => Phosphate + H+ + Citrulline  (cytosol)
   Genes: 1599__SBML_DOT'SBML_DOT__peg_._265

Subsystem: Arginine and proline metabolism